One subsystem of Synechocystis sp. PCC 6803 (krotlkpt/syn6803), a genome-scale metabolic model of Synechocystis sp. PCC 6803: 7 reactions and 10 genes.
The model file names no subsystems; reactions are grouped by the subsystem or pathway that their identifiers have in BiGG, VMH, KEGG or MetaCyc, so a group may be only a fragment of its pathway.

- 2 H+_cyt + Nitrate_cyt + 2 Reduced ferredoxin_cyt → Nitrite_cyt + 2 Oxidized ferredoxin_cyt + H2O_cyt in the cytosol. AG0024 (EC 1.7.7.2), encoded by sll1454.
- 6 Reduced ferredoxin_cyt + 7 H+_cyt + Nitrite_cyt → NH3_cyt + 6 Oxidized ferredoxin_cyt + 2 H2O_cyt in the cytosol. AG0025 (EC 1.7.7.1), encoded by slr0898.
- 2-Oxoglutarate_cyt + 2 Reduced ferredoxin_cyt + 2 H+_cyt + L-Glutamine_cyt → 2 L-Glutamate_cyt + 2 Oxidized ferredoxin_cyt in the cytosol. AG0026 (EC 1.4.7.1), encoded by sll1499.
- Carbonic acid_cax ⇌ CO2_cax + H2O_cax in the carboxysome. GE0004 (EC 4.2.1.1), encoded by slr1347 or slr0051.
- Cyanate_cyt + HCO3-_cyt + H+_cyt ⇌ Carbamate_cyt + CO2_cyt in the cytosol. AG0040 (EC 4.2.1.104), encoded by slr0899.
- Carbamate_cyt + ATP_cyt ⇌ Carbamoyl phosphate_cyt + ADP_cyt in the cytosol. AG0023 (EC 2.7.2.2), encoded by sll0573.
- ATP_cyt + Carbamate_cyt ⇌ ADP_cyt + Carbamoyl phosphate_cyt in the cytosol. AG0023_2 (EC 6.3.5.5), encoded by sll0370 and sll1498 and slr1616.

Subsystem: Nitrogen metabolism